MegaModel for ASV01255;seqs=8684;samples=88 from 1 members (ModelSEED/MicrobiomeNotebooks): Glycine, serine, alanine, and threonine metabolism
Organism: an organism or community that the file does not name
5 reactions and 5 genes.
The model file names no subsystems; reactions are grouped by the subsystem or pathway that their identifiers have in BiGG, VMH, KEGG or MetaCyc, so a group may be only a fragment of its pathway.

1. aspartate kinase, irreversible
   L-aspartate + ATP -> 4-Phospho-L-aspartate + ADP  (cytosol)
   Genes: NSB1T_RS19495 or NSB1T_RS18810

2. glycerate dehydrogenase, EC 1.1.1.29
   3-hydroxypyruvate + proton + Nicotinamide adenine dinucleotide - reduced <-> D-glycerate + Nicotinamide adenine dinucleotide  (cytosol)
   Genes: NSB1T_RS20555

3. Glycerate dehydrogenase (NADP), EC 1.1.1.79, 1.1.1.81
   proton + 3-hydroxypyruvate + Nicotinamide adenine dinucleotide phosphate - reduced <-> D-glycerate + Nicotinamide adenine dinucleotide phosphate  (cytosol)
   Genes: NSB1T_RS20555

4. homoserine dehydrogenase (NADH), EC 1.1.1.3
   L-homoserine + Nicotinamide adenine dinucleotide <-> L-Aspartate 4-semialdehyde + proton + Nicotinamide adenine dinucleotide - reduced  (cytosol)
   Genes: NSB1T_RS18810

5. 3-Phospho-D-glycerateNAD+ 2-oxidoreductase, EC 1.1.1.95
   3-Phospho-D-glycerate + Nicotinamide adenine dinucleotide <-> 3-phosphonatooxypyruvate(3-) + proton + Nicotinamide adenine dinucleotide - reduced  (cytosol)
   Genes: NSB1T_RS21200 or NSB1T_RS18125

Genes: NSB1T_RS19495, NSB1T_RS18810, NSB1T_RS20555, NSB1T_RS21200, NSB1T_RS18125